Starch and sucrose metabolism in Saccharomyces cerevisiae S288C
Subsystem of Model Exported from COBRA Toolbox (hongzhonglu/yeast_GEM_multi_omics_analysis), a genome-scale metabolic model of Saccharomyces cerevisiae S288C. It holds 8 reactions and 20 genes.

- UDP-D-glucose → (1->3)-beta-D-glucan + H+ + UDP in the cytoplasm. 1,3-beta-glucan synthase, encoded by (RHO1 and FKS1) or (RHO1 and GSC2) or (RHO1 and FKS3). MetaNetX ID curated (PR #220)
- UDP-D-glucose → (1->6)-beta-D-glucan + H+ + UDP in the cytoplasm. 1,6-beta-glucan synthase, encoded by SKN1 or KRE6.
- D-glucose 6-phosphate + UDP-D-glucose → alpha,alpha-trehalose 6-phosphate + H+ + UDP in the cytoplasm. alpha,alpha-trehalose-phosphate synthase (UDP-forming), encoded by (TPS1 and TPS2 and TSL1) or (TPS1 and TPS2 and TPS3). MetaNetX ID curated (PR #220)
- alpha,alpha-trehalose 6-phosphate + H2O → phosphate + trehalose in the cytoplasm. trehalose-phosphatase, encoded by (TPS1 and TPS2 and TSL1) or (TPS1 and TPS2 and TPS3).
- H2O + trehalose → 2 D-glucose in the cytoplasm. alpha,alpha-trehalase, encoded by NTH1.
- (1->3)-beta-D-glucan + H2O → D-glucose in the cytoplasm. exo-1,3-beta-glucan glucohydrase, encoded by EXG2 or BGL2 or EXG1 or DSE4 or SPR1.
- UDP-D-glucose → glycogen + H+ + UDP in the cytoplasm. glycogen (starch) synthase, encoded by (GSY1 and GLG2) or (GSY1 and GLG1) or (GLG2 and GSY2) or (GLG1 and GSY2). MetaNetX ID curated (PR #220) | model.S(610,399) curated (PR #222)
- H2O + 6-O-alpha-D-glucopyranosyl-D-fructofuranose → D-fructose + D-glucose in the cytoplasm. alpha-glucosidase, no gene assigned.

Genes: RHO1, FKS1, GSC2, FKS3, SKN1, KRE6, NTH1, TPS1, TPS2, TSL1, TPS3, EXG2, BGL2, EXG1, DSE4, SPR1, GSY1, GLG2, GLG1, GSY2